Pathway: Metabolic pathways - Burkholderia thailandensis USAMRU Malaysia #20 (part 5 of 9)
KEGG pathway bthm01100
Organism: Burkholderia thailandensis USAMRU Malaysia #20 (Prokaryotes > Bacteria > Betaproteobacteria > Burkholderia)
The steps and any description are KEGG's general ones. This genome's genes are matched to them by orthology.
Only part of this genome's gene assignments is listed here.

[Pimeloyl-ACP biosynthesis, BioC-BioH pathway, malonyl-ACP => pimeloyl-ACP (module M00572, partly present)]
8) 3-Hydroxypimeloyl-[acp] methyl ester <=> Enoylpimeloyl-[acp] methyl ester. 3-Hydroxypimeloyl-[acp] methyl ester <=> Enoylpimeloyl-[acp] methyl ester + H2O (R10121, EC 4.2.1.59). Catalysed by 3-hydroxyacyl-[acyl-carrier-protein] dehydratase: fabZ.
9) Enoylpimeloyl-[acp] methyl ester <=> Pimeloyl-[acyl-carrier protein] methyl ester. Enoylpimeloyl-[acp] methyl ester + NADPH + H+ <=> Pimeloyl-[acyl-carrier protein] methyl ester + NADP+ (R10122, EC 1.3.1.10). Catalysed by enoyl-[acyl-carrier protein] reductase I: fabI.
10) Pimeloyl-[acyl-carrier protein] methyl ester <=> Pimeloyl-[acyl-carrier protein]. Reaction R09725.

[Riboflavin biosynthesis, plants and bacteria, GTP => riboflavin/FMN/FAD (module M00125, partly present)]
1) GTP <=> 2,5-Diamino-6-(5-phospho-D-ribosylamino)pyrimidin-4(3H)-one. GTP + 4 H2O <=> Formate + 2,5-Diamino-6-(5-phospho-D-ribosylamino)pyrimidin-4(3H)-one + 2 Orthophosphate (R00425, EC 3.5.4.25). Catalysed by GTP cyclohydrolase II: ribA (BTRA_4162), BTRA_4347; 3,4-dihydroxy 2-butanone 4-phosphate synthase / GTP cyclohydrolase II: ribB (BTRA_1432).
2) 2,5-Diamino-6-(5-phospho-D-ribosylamino)pyrimidin-4(3H)-one <=> 5-Amino-6-(5'-phosphoribosylamino)uracil. 2,5-Diamino-6-(5-phospho-D-ribosylamino)pyrimidin-4(3H)-one + H2O <=> 5-Amino-6-(5'-phosphoribosylamino)uracil + Ammonia (R03459, EC 3.5.4.26). Catalysed by diaminohydroxyphosphoribosylaminopyrimidine deaminase / 5-amino-6-(5-phosphoribosylamino)uracil reductase: ribD (BTRA_1441), ribD (BTRA_4351).
3) 5-Amino-6-(5'-phosphoribosylamino)uracil <=> 5-Amino-6-(5'-phospho-D-ribitylamino)uracil. 5-Amino-6-(5'-phospho-D-ribitylamino)uracil + NADP+ <=> 5-Amino-6-(5'-phosphoribosylamino)uracil + NADPH + H+ (R03458, EC 1.1.1.193). Catalysed by diaminohydroxyphosphoribosylaminopyrimidine deaminase / 5-amino-6-(5-phosphoribosylamino)uracil reductase: ribD.
4) 5-Amino-6-(5'-phospho-D-ribitylamino)uracil <=> 5-Amino-6-(1-D-ribitylamino)uracil. Reaction R07280.
5) New starting compound: D-Ribulose 5-phosphate <=> L-3,4-Dihydroxybutan-2-one 4-phosphate. D-Ribulose 5-phosphate <=> L-3,4-Dihydroxybutan-2-one 4-phosphate + Formate (R07281, EC 4.1.99.12). Catalysed by 3,4-dihydroxy 2-butanone 4-phosphate synthase: ribB (BTRA_3448); 3,4-dihydroxy 2-butanone 4-phosphate synthase / GTP cyclohydrolase II: ribB.
6) 5-Amino-6-(1-D-ribitylamino)uracil + L-3,4-Dihydroxybutan-2-one 4-phosphate <=> 6,7-Dimethyl-8-(D-ribityl)lumazine. 5-Amino-6-(1-D-ribitylamino)uracil + L-3,4-Dihydroxybutan-2-one 4-phosphate <=> 6,7-Dimethyl-8-(D-ribityl)lumazine + 2 H2O + Orthophosphate (R04457, EC 2.5.1.78). Catalysed by 6,7-dimethyl-8-ribityllumazine synthase: ribH (BTRA_1431).
7) 6,7-Dimethyl-8-(D-ribityl)lumazine <=> Riboflavin. 2 6,7-Dimethyl-8-(D-ribityl)lumazine <=> Riboflavin + 5-Amino-6-(1-D-ribitylamino)uracil (R00066, EC 2.5.1.9). Catalysed by riboflavin synthase: ribE (BTRA_1440).
8) Riboflavin <=> FMN. ATP + Riboflavin <=> ADP + FMN (R00549, EC 2.7.1.26). Catalysed by riboflavin kinase / FMN adenylyltransferase: ribF (BTRA_3244).
9) FMN <=> FAD. ATP + FMN <=> Diphosphate + FAD (R00161, EC 2.7.7.2). Catalysed by riboflavin kinase / FMN adenylyltransferase: ribF.

[C5 isoprenoid biosynthesis, non-mevalonate pathway (module M00096, partly present)]
1) D-Glyceraldehyde 3-phosphate + Pyruvate <=> 1-Deoxy-D-xylulose 5-phosphate. Pyruvate + D-Glyceraldehyde 3-phosphate <=> 1-Deoxy-D-xylulose 5-phosphate + CO2 (R05636, EC 2.2.1.7). Catalysed by 1-deoxy-D-xylulose-5-phosphate synthase: dxs (BTRA_5670).
2) 1-Deoxy-D-xylulose 5-phosphate <=> 2-C-Methyl-D-erythritol 4-phosphate. 2-C-Methyl-D-erythritol 4-phosphate + NADP+ <=> 1-Deoxy-D-xylulose 5-phosphate + NADPH + H+ (R05688, EC 1.1.1.267). Catalysed by 1-deoxy-D-xylulose-5-phosphate reductoisomerase: dxr (BTRA_1998).
3) 2-C-Methyl-D-erythritol 4-phosphate <=> 4-(Cytidine 5'-diphospho)-2-C-methyl-D-erythritol. 2-C-Methyl-D-erythritol 4-phosphate + CTP <=> 4-(Cytidine 5'-diphospho)-2-C-methyl-D-erythritol + Diphosphate (R05633, EC 2.7.7.60). Catalysed by 2-C-methyl-D-erythritol 4-phosphate cytidylyltransferase: ispD (BTRA_2052).
4) 4-(Cytidine 5'-diphospho)-2-C-methyl-D-erythritol <=> 2-Phospho-4-(cytidine 5'-diphospho)-2-C-methyl-D-erythritol. 4-(Cytidine 5'-diphospho)-2-C-methyl-D-erythritol + ATP <=> 2-Phospho-4-(cytidine 5'-diphospho)-2-C-methyl-D-erythritol + ADP (R05634, EC 2.7.1.148). Catalysed by 4-diphosphocytidyl-2-C-methyl-D-erythritol kinase: ispE (BTRA_103).
5) 2-Phospho-4-(cytidine 5'-diphospho)-2-C-methyl-D-erythritol <=> 2-C-Methyl-D-erythritol 2,4-cyclodiphosphate. 2-Phospho-4-(cytidine 5'-diphospho)-2-C-methyl-D-erythritol <=> 2-C-Methyl-D-erythritol 2,4-cyclodiphosphate + CMP (R05637, EC 4.6.1.12). Catalysed by 2-C-methyl-D-erythritol 2,4-cyclodiphosphate synthase: ispF (BTRA_2053).
6) 2-C-Methyl-D-erythritol 2,4-cyclodiphosphate <=> 1-Hydroxy-2-methyl-2-butenyl 4-diphosphate. 2-C-Methyl-D-erythritol 2,4-cyclodiphosphate + 2 Reduced ferredoxin <=> 1-Hydroxy-2-methyl-2-butenyl 4-diphosphate + H2O + 2 Oxidized ferredoxin (R08689, EC 1.17.7.1). Catalysed by (E)-4-hydroxy-3-methylbut-2-enyl-diphosphate synthase: ispG (BTRA_2192). Alternatively: 1-Hydroxy-2-methyl-2-butenyl 4-diphosphate + H2O + Oxidized flavodoxin <=> 2-C-Methyl-D-erythritol 2,4-cyclodiphosphate + Reduced flavodoxin (R10859, EC 1.17.7.3). Catalysed by (E)-4-hydroxy-3-methylbut-2-enyl-diphosphate synthase: ispG.
7) 1-Hydroxy-2-methyl-2-butenyl 4-diphosphate <=> Isopentenyl diphosphate. 1-Hydroxy-2-methyl-2-butenyl 4-diphosphate + 2 Reduced ferredoxin + 2 H+ <=> Isopentenyl diphosphate + 2 Oxidized ferredoxin + H2O (R05884, EC 1.17.7.4). Catalysed by 4-hydroxy-3-methylbut-2-en-1-yl diphosphate reductase: ispH (BTRA_3232), ispH (BTRA_4924).
8) Isopentenyl diphosphate <=> Dimethylallyl diphosphate. Reaction R01123.

[Phenylacetate degradation, phenylaxetate => acetyl-CoA/succinyl-CoA (module M00878, partly present)]
1) Phenylacetic acid <=> Phenylacetyl-CoA. ATP + Phenylacetic acid + CoA <=> AMP + Diphosphate + Phenylacetyl-CoA (R02539, EC 6.2.1.30). Catalysed by phenylacetate-CoA ligase: paaF (BTRA_4281), paaF (BTRA_995).
2) Phenylacetyl-CoA <=> 2-(1,2-Epoxy-1,2-dihydrophenyl)acetyl-CoA. Phenylacetyl-CoA + Oxygen + NADPH + H+ <=> 2-(1,2-Epoxy-1,2-dihydrophenyl)acetyl-CoA + H2O + NADP+ (R09838, EC 1.14.13.149). Catalysed by ring-1,2-phenylacetyl-CoA epoxidase subunit PaaA: BTRA_783; ring-1,2-phenylacetyl-CoA epoxidase subunit PaaB: BTRA_782; ring-1,2-phenylacetyl-CoA epoxidase subunit PaaC: BTRA_781; ring-1,2-phenylacetyl-CoA epoxidase subunit PaaD: paaJ (BTRA_780); ring-1,2-phenylacetyl-CoA epoxidase subunit PaaE: BTRA_779.
3) 2-(1,2-Epoxy-1,2-dihydrophenyl)acetyl-CoA <=> 2-Oxepin-2(3H)-ylideneacetyl-CoA (R09837, EC 5.3.3.18). Catalysed by 2-(1,2-epoxy-1,2-dihydrophenyl)acetyl-CoA isomerase: paaB (BTRA_997).
4) 2-Oxepin-2(3H)-ylideneacetyl-CoA <=> 3-Oxo-5,6-dehydrosuberyl-CoA semialdehyde. Reaction R09836.
5) 3-Oxo-5,6-dehydrosuberyl-CoA semialdehyde <=> 3-Oxo-5,6-dehydrosuberyl-CoA. Reaction R09820.
6) 3-Oxo-5,6-dehydrosuberyl-CoA <=> 5-Carboxy-2-pentenoyl-CoA. 3-Oxo-5,6-dehydrosuberyl-CoA + CoA <=> 5-Carboxy-2-pentenoyl-CoA + Acetyl-CoA (R09839, EC 2.3.1.223). Catalysed by 2-(1,2-epoxy-1,2-dihydrophenyl)acetyl-CoA isomerase: paaB.
7) 5-Carboxy-2-pentenoyl-CoA <=> (3S)-3-Hydroxyadipyl-CoA. 5-Carboxy-2-pentenoyl-CoA + H2O <=> (3S)-3-Hydroxyadipyl-CoA (R06942, EC 4.2.1.17). Catalysed by enoyl-CoA hydratase: BTRA_1000; 3-hydroxyacyl-CoA dehydrogenase / enoyl-CoA hydratase / 3-hydroxybutyryl-CoA epimerase: BTRA_481.
8) (3S)-3-Hydroxyadipyl-CoA <=> 3-Oxoadipyl-CoA. (3S)-3-Hydroxyadipyl-CoA + NAD+ <=> 3-Oxoadipyl-CoA + NADH + H+ (R06941, EC 1.1.1.157, 1.1.1.35). Catalysed by 3-hydroxybutyryl-CoA dehydrogenase: BTRA_5394; 3-hydroxyacyl-CoA dehydrogenase / enoyl-CoA hydratase / 3-hydroxybutyryl-CoA epimerase: BTRA_481.
9) 3-Oxoadipyl-CoA <=> Succinyl-CoA. Succinyl-CoA + Acetyl-CoA <=> CoA + 3-Oxoadipyl-CoA (R00829, EC 2.3.1.16). Catalysed by acetyl-CoA acyltransferase: BTRA_2105, BTRA_11.

[NAD biosynthesis, tryptophan => quinolinate => NAD (module M00912, partly present)]
1) L-Tryptophan <=> L-Formylkynurenine. L-Tryptophan + Oxygen <=> L-Formylkynurenine (R00678, EC 1.13.11.11). Catalysed by tryptophan 2,3-dioxygenase: kynA (BTRA_3307).
2) L-Formylkynurenine <=> L-Kynurenine. L-Formylkynurenine + H2O <=> Formate + L-Kynurenine (R01959, EC 3.5.1.9). Catalysed by arylformamidase: kynB (BTRA_3305).
3) L-Kynurenine <=> 3-Hydroxy-L-kynurenine. Reaction R01960.
4) 3-Hydroxy-L-kynurenine <=> 3-Hydroxyanthranilate. 3-Hydroxy-L-kynurenine + H2O <=> 3-Hydroxyanthranilate + L-Alanine (R02668, EC 3.7.1.3). Catalysed by kynureninase: kynU (BTRA_3306).
5) 3-Hydroxyanthranilate <=> 2-Amino-3-carboxymuconate semialdehyde. Reaction R02665.
6) 2-Amino-3-carboxymuconate semialdehyde <=> Quinolinate. Quinolinate + H2O <=> 2-Amino-3-carboxymuconate semialdehyde (R04293). Non-enzymatic.
7) Quinolinate <=> Nicotinate D-ribonucleotide. Reaction R03348 (nadC), as in step 3 of module M00115.
8) Nicotinate D-ribonucleotide <=> Deamino-NAD+. Reaction R03005 (BTRA_2993), as in step 4 of module M00115.
9) Deamino-NAD+ <=> NAD+. Reaction R00189 (nadE), as in step 5 of module M00115. Alternatively: Reaction R00257 (nadE), as in step 5 of module M00115.

[De novo pyrimidine biosynthesis, glutamine (+ PRPP) => UMP (module M00051, partly present)]
1) L-Glutamine <=> Carbamoyl phosphate. 2 ATP + L-Glutamine + HCO3- + H2O <=> 2 ADP + Orthophosphate + L-Glutamate + Carbamoyl phosphate (R00575, EC 6.3.5.5). Catalysed by carbamoyl-phosphate synthase large subunit: carB (BTRA_2787); carbamoyl-phosphate synthase small subunit: carA (BTRA_2789).
2) Carbamoyl phosphate <=> N-Carbamoyl-L-aspartate. Carbamoyl phosphate + L-Aspartate <=> Orthophosphate + N-Carbamoyl-L-aspartate (R01397, EC 2.1.3.2). Catalysed by aspartate carbamoyltransferase catalytic subunit: pyrB (BTRA_1347), pyrB (BTRA_4427).
3) N-Carbamoyl-L-aspartate <=> (S)-Dihydroorotate. (S)-Dihydroorotate + H2O <=> N-Carbamoyl-L-aspartate (R01993, EC 3.5.2.3). Catalysed by dihydroorotase: pyrC (BTRA_1131), pyrC (BTRA_1348).
4) (S)-Dihydroorotate <=> Orotate. (S)-Dihydroorotate + Quinone <=> Orotate + Hydroquinone (R01868, EC 1.3.5.2). Catalysed by dihydroorotate dehydrogenase: pyrD (BTRA_2467).
5) Orotate + 5-Phospho-alpha-D-ribose 1-diphosphate <=> Orotidine 5'-phosphate. Orotidine 5'-phosphate + Diphosphate <=> Orotate + 5-Phospho-alpha-D-ribose 1-diphosphate (R01870, EC 2.4.2.10). Catalysed by orotate phosphoribosyltransferase: pyrE (BTRA_770).
6) Orotidine 5'-phosphate <=> UMP. Orotidine 5'-phosphate <=> UMP + CO2 (R00965, EC 4.1.1.23). Catalysed by orotidine-5'-phosphate decarboxylase: pyrF (BTRA_1087).

[Thiamine biosynthesis, prokaryotes, AIR (+ DXP/glycine) => TMP/TPP (module M00895, partly present)]
1) Sulfur-carrier protein <=> Adenylyl-[sulfur-carrier protein]. Reaction R07459.
2) Adenylyl-[sulfur-carrier protein] <=> Thiocarboxy-[sulfur-carrier protein]. Reaction R07461.
3) New starting compound: Glycine <=> Iminoglycine. Glycine + Oxygen <=> Iminoglycine + Hydrogen peroxide (R07463, EC 1.4.3.19). Catalysed by glycine oxidase: BTRA_876.
4) 1-Deoxy-D-xylulose 5-phosphate + Iminoglycine + Thiocarboxy-[sulfur-carrier protein] <=> 2-[(2R,5Z)-2-Carboxy-4-methylthiazol-5(2H)-ylidene]ethyl phosphate. 1-Deoxy-D-xylulose 5-phosphate + Iminoglycine + Thiocarboxy-[sulfur-carrier protein] <=> 2-[(2R,5Z)-2-Carboxy-4-methylthiazol-5(2H)-ylidene]ethyl phosphate + Sulfur-carrier protein + 2 H2O (R10247, EC 2.8.1.10). Catalysed by thiazole synthase: BTRA_878.
5) 2-[(2R,5Z)-2-Carboxy-4-methylthiazol-5(2H)-ylidene]ethyl phosphate <=> 2-(2-Carboxy-4-methylthiazol-5-yl)ethyl phosphate. Reaction R09977.
6) New starting compound: Aminoimidazole ribotide <=> 4-Amino-2-methyl-5-(phosphooxymethyl)pyrimidine. Aminoimidazole ribotide + S-Adenosyl-L-methionine <=> 4-Amino-2-methyl-5-(phosphooxymethyl)pyrimidine + 5'-Deoxyadenosine + L-Methionine + Formate + CO (R03472, EC 4.1.99.17). Catalysed by phosphomethylpyrimidine synthase: thiC (BTRA_2853).
7) 4-Amino-2-methyl-5-(phosphooxymethyl)pyrimidine <=> 4-Amino-5-hydroxymethyl-2-methylpyrimidine diphosphate. Reaction R04509 (BTRA_1341, thiD), as in step 3 of module M00899.
8) 4-Amino-5-hydroxymethyl-2-methylpyrimidine diphosphate + 2-(2-Carboxy-4-methylthiazol-5-yl)ethyl phosphate <=> Thiamin monophosphate. 4-Amino-5-hydroxymethyl-2-methylpyrimidine diphosphate + 2-(2-Carboxy-4-methylthiazol-5-yl)ethyl phosphate <=> Thiamin monophosphate + Diphosphate + CO2 (R10712, EC 2.5.1.3). Catalysed by thiamine-phosphate pyrophosphorylase: thiE.
9) Thiamin monophosphate <=> Thiamin diphosphate. ATP + Thiamin monophosphate <=> ADP + Thiamin diphosphate (R00617, EC 2.7.4.16). Catalysed by thiamine-monophosphate kinase: thiL (BTRA_1090).

[Pyridoxal phosphate biosynthesis, erythrose-4P => pyridoxal-P (module M00124, partly present)]
1) D-Erythrose 4-phosphate <=> 4-Phospho-D-erythronate. Reaction R01825.
2) 4-Phospho-D-erythronate <=> 2-Oxo-3-hydroxy-4-phosphobutanoate. Reaction R04210.
3) 2-Oxo-3-hydroxy-4-phosphobutanoate <=> O-Phospho-4-hydroxy-L-threonine. O-Phospho-4-hydroxy-L-threonine + 2-Oxoglutarate <=> 2-Oxo-3-hydroxy-4-phosphobutanoate + L-Glutamate (R05085, EC 2.6.1.52). Catalysed by phosphoserine aminotransferase: serC.
4) O-Phospho-4-hydroxy-L-threonine <=> 2-Amino-3-oxo-4-phosphonooxybutyrate. O-Phospho-4-hydroxy-L-threonine + NAD+ <=> 2-Amino-3-oxo-4-phosphonooxybutyrate + NADH + H+ (R05681, EC 1.1.1.262). Catalysed by 4-hydroxythreonine-4-phosphate dehydrogenase: pdxA (BTRA_3466).
5) 2-Amino-3-oxo-4-phosphonooxybutyrate <=> 3-Amino-2-oxopropyl phosphate. 2-Amino-3-oxo-4-phosphonooxybutyrate <=> 3-Amino-2-oxopropyl phosphate + CO2 (R07406, EC 1.1.1.262). Catalysed by 4-hydroxythreonine-4-phosphate dehydrogenase: pdxA.
6) 3-Amino-2-oxopropyl phosphate <=> Pyridoxine phosphate. 3-Amino-2-oxopropyl phosphate + 1-Deoxy-D-xylulose 5-phosphate <=> Pyridoxine phosphate + Orthophosphate + 2 H2O (R05838, EC 2.6.99.2). Catalysed by pyridoxine 5-phosphate synthase: pdxJ (BTRA_1650).
7) Pyridoxine phosphate <=> Pyridoxal phosphate. Pyridoxine phosphate + Oxygen <=> Hydrogen peroxide + Pyridoxal phosphate (R00278, EC 1.4.3.5). Catalysed by pyridoxamine 5'-phosphate oxidase: pdxH (BTRA_3299).

[Denitrification, nitrate => nitrogen (module M00529, partly present)]
1) Nitrate <=> Nitrite. Reaction R00798 (BTRA_1779, BTRA_4383, narH, BTRA_116, narI), as in step 1 of module M00531.
2) Nitrite <=> Nitric oxide. Nitric oxide + H2O + Ferricytochrome c <=> Nitrite + Ferrocytochrome c + H+ (R00783, EC 1.7.2.1). Catalysed by nitrite reductase (NO-forming): nirK (BTRA_3665), BTRA_3729. Alternatively: Nitric oxide + H2O + Oxidized azurin <=> Nitrite + Reduced azurin + H+ (R00785, EC 1.7.2.1). Catalysed by nitrite reductase (NO-forming): nirK, BTRA_3729.
3) Nitric oxide <=> Nitrous oxide. 2 Nitric oxide + 2 Ferrocytochrome c + 2 H+ <=> Nitrous oxide + 2 Ferricytochrome c + H2O (R00294, EC 1.7.2.5). Catalysed by nitric oxide reductase subunit B: BTRA_1731, BTRA_3730.
4) Nitrous oxide <=> Nitrogen. Nitrogen + 2 Ferricytochrome c + H2O <=> Nitrous oxide + 2 Ferrocytochrome c + 2 H+ (R02804, EC 1.7.2.4). Catalysed by nitrous-oxide reductase: nosZ (BTRA_2284).

[Purine degradation, xanthine => urea (module M00546, partly present)]
1) Xanthine <=> Urate. Reaction R02103 (xdhA, xdhB), as in step 7 of module M00958.
2) Urate <=> 5-Hydroxyisourate. Reaction R02106 or R09514.
3) 5-Hydroxyisourate <=> 5-Hydroxy-2-oxo-4-ureido-2,5-dihydro-1H-imidazole-5-carboxylate. 5-Hydroxyisourate + H2O <=> 5-Hydroxy-2-oxo-4-ureido-2,5-dihydro-1H-imidazole-5-carboxylate (R06601, EC 3.5.2.17). Catalysed by 5-hydroxyisourate hydrolase: uraH (BTRA_2037).
4) 5-Hydroxy-2-oxo-4-ureido-2,5-dihydro-1H-imidazole-5-carboxylate <=> (S)-Allantoin. 5-Hydroxy-2-oxo-4-ureido-2,5-dihydro-1H-imidazole-5-carboxylate <=> (S)-Allantoin + CO2 (R06604, EC 4.1.1.97). Catalysed by 2-oxo-4-hydroxy-4-carboxy-5-ureidoimidazoline decarboxylase: uraD (BTRA_2032).
5) (S)-Allantoin <=> Allantoate. (S)-Allantoin + H2O <=> Allantoate (R02425, EC 3.5.2.5). Catalysed by allantoinase: BTRA_2031.
6) Allantoate <=> Urea. Allantoate + H2O <=> (S)-Ureidoglycolate + Urea (R02422, EC 3.5.3.4). Catalysed by allantoicase: alc (BTRA_1105), alc (BTRA_2033).

[Ketone body biosynthesis, acetyl-CoA => acetoacetate/3-hydroxybutyrate/acetone (module M00088, partly present)]
1) Acetyl-CoA <=> Acetoacetyl-CoA. Reaction R00238 (BTRA_2105, BTRA_2214, BTRA_2219, BTRA_235, BTRA_482, BTRA_11), as in step 28 of module M00087.
2) Acetoacetyl-CoA + Acetyl-CoA <=> (S)-3-Hydroxy-3-methylglutaryl-CoA. Reaction R01978.
3) (S)-3-Hydroxy-3-methylglutaryl-CoA <=> Acetoacetate + Acetyl-CoA. Reaction R01360 (BTRA_266), as in step 8 of module M00036.
4) Acetoacetate <=> (R)-3-Hydroxybutanoate. (R)-3-Hydroxybutanoate + NAD+ <=> Acetoacetate + NADH + H+ (R01361, EC 1.1.1.30). Catalysed by 3-hydroxybutyrate dehydrogenase: BTRA_4707, BTRA_5070.
5) From the product of step 3: Acetoacetate <=> Acetone. Acetoacetate <=> Acetone + CO2 (R01366, EC 4.1.1.4). Catalysed by acetoacetate decarboxylase: BTRA_5071.

[Hydroxyproline degradation, trans-4-hydroxy-L-proline => 2-oxoglutarate (module M00948, partly present)]
1) Hydroxyproline <=> cis-4-Hydroxy-D-proline (R03296, EC 5.1.1.8). Catalysed by 4-hydroxyproline epimerase: BTRA_4739.
2) cis-4-Hydroxy-D-proline <=> 1-Pyrroline-4-hydroxy-2-carboxylate. cis-4-Hydroxy-D-proline + Acceptor <=> 1-Pyrroline-4-hydroxy-2-carboxylate + Reduced acceptor (R11428, EC 1.5.99.-). Catalysed by D-hydroxyproline dehydrogenase subunit beta: BTRA_4738; D-hydroxyproline dehydrogenase subunit gamma: BTRA_4737.
3) 1-Pyrroline-4-hydroxy-2-carboxylate <=> 2,5-Dioxopentanoate. 1-Pyrroline-4-hydroxy-2-carboxylate + H2O <=> 2,5-Dioxopentanoate + Ammonia (R02280, EC 3.5.4.22). Catalysed by 1-pyrroline-4-hydroxy-2-carboxylate deaminase: BTRA_4740.
4) 2,5-Dioxopentanoate <=> 2-Oxoglutarate. 2,5-Dioxopentanoate + NADP+ + H2O <=> 2-Oxoglutarate + NADPH + H+ (R00264, EC 1.2.1.26, 1.2.1.3). Catalysed by aldehyde dehydrogenase (NAD+): BTRA_2229, BTRA_3141; 2,5-dioxopentanoate dehydrogenase: BTRA_390, BTRA_4049, BTRA_4742, BTRA_5089.

[CDP-Tyv biosynthesis, Glc-1P => CDP-Par => CDP-Tyv (module M01029, partly present)]
1) D-Glucose 1-phosphate <=> CDP-glucose. CTP + D-Glucose 1-phosphate <=> Diphosphate + CDP-glucose (R00956, EC 2.7.7.33). Catalysed by glucose-1-phosphate cytidylyltransferase: rfbF (BTRA_4657).
2) CDP-glucose <=> CDP-4-dehydro-6-deoxy-D-glucose. CDP-glucose <=> CDP-4-dehydro-6-deoxy-D-glucose + H2O (R02426, EC 4.2.1.45). Catalysed by CDP-glucose 4,6-dehydratase: rfbG (BTRA_4656).
3) CDP-4-dehydro-6-deoxy-D-glucose <=> CDP-4-dehydro-3,6-dideoxy-D-glucose. CDP-4-dehydro-3,6-dideoxy-D-glucose + NAD+ + H2O <=> CDP-4-dehydro-6-deoxy-D-glucose + NADH + H+ (R03391, EC 1.17.1.1). Catalysed by CDP-4-dehydro-6-deoxyglucose reductase, E3: BTRA_3223; CDP-4-dehydro-6-deoxyglucose reductase, E1: ddhC (BTRA_4655). Alternatively: CDP-4-dehydro-3,6-dideoxy-D-glucose + NADP+ + H2O <=> CDP-4-dehydro-6-deoxy-D-glucose + NADPH + H+ (R03392, EC 1.17.1.1). Catalysed by CDP-4-dehydro-6-deoxyglucose reductase, E3: BTRA_3223; CDP-4-dehydro-6-deoxyglucose reductase, E1: ddhC.
4) CDP-4-dehydro-3,6-dideoxy-D-glucose <=> CDP-3,6-dideoxy-D-glucose. Reaction R04265.
5) CDP-3,6-dideoxy-D-glucose <=> CDP-3,6-dideoxy-D-mannose. Reaction R04266.

[GABA (gamma-Aminobutyrate) shunt (module M00027, partly present)]
1) L-Glutamate <=> 4-Aminobutanoate. Reaction R00261.
2) 4-Aminobutanoate <=> Succinate semialdehyde. 4-Aminobutanoate + 2-Oxoglutarate <=> Succinate semialdehyde + L-Glutamate (R01648, EC 2.6.1.19). Catalysed by 4-aminobutyrate aminotransferase: gabT (BTRA_4790).
3) Succinate semialdehyde <=> Succinate. Succinate semialdehyde + NAD+ + H2O <=> Succinate + NADH + H+ (R00713, EC 1.2.1.16). Catalysed by succinate-semialdehyde dehydrogenase / glutarate-semialdehyde dehydrogenase: gabD (BTRA_4791). Alternatively: Succinate semialdehyde + NADP+ + H2O <=> Succinate + NADPH + H+ (R00714, EC 1.2.1.16, 1.2.1.79). Catalysed by succinate-semialdehyde dehydrogenase / glutarate-semialdehyde dehydrogenase: gabD.

[Methionine degradation (module M00035, partly present)]
1) L-Methionine <=> S-Adenosyl-L-methionine. Orthophosphate + Diphosphate + S-Adenosyl-L-methionine <=> ATP + L-Methionine + H2O (R00177, EC 2.5.1.6). Catalysed by S-adenosylmethionine synthetase: metK (BTRA_402).
2) S-Adenosyl-L-methionine <=> S-Adenosyl-L-homocysteine. S-Adenosyl-L-methionine + DNA cytosine <=> S-Adenosyl-L-homocysteine + 5-Methylcytosine in DNA (R04858, EC 2.1.1.37). Catalysed by DNA (cytosine-5)-methyltransferase 1: dcm (BTRA_3405).
3) S-Adenosyl-L-homocysteine <=> L-Homocysteine. S-Adenosyl-L-homocysteine + H2O <=> Adenosine + L-Homocysteine (R00192, EC 3.13.2.1). Catalysed by adenosylhomocysteinase: ahcY (BTRA_708).
4) L-Serine + L-Homocysteine <=> L-Cystathionine. Reaction R01290.

[Polyamine biosynthesis, arginine => agmatine => putrescine => spermidine (module M00133, partly present)]
1) L-Arginine <=> Agmatine. L-Arginine <=> Agmatine + CO2 (R00566, EC 4.1.1.19). Catalysed by arginine decarboxylase: BTRA_3157.
2) Agmatine <=> Putrescine. Agmatine + H2O <=> Putrescine + Urea (R01157, EC 3.5.3.11). Catalysed by agmatinase: speB (BTRA_4614).
3) New starting compound: S-Adenosyl-L-methionine <=> S-Adenosylmethioninamine. Reaction R00178.
4) S-Adenosylmethioninamine + Putrescine <=> Spermidine. S-Adenosylmethioninamine + Putrescine <=> 5'-Methylthioadenosine + Spermidine (R01920, EC 2.5.1.16). Catalysed by spermidine synthase: BTRA_1096, BTRA_4375.

[GABA biosynthesis, prokaryotes, putrescine => GABA (module M00136, partly present)]
1) Putrescine <=> gamma-L-Glutamylputrescine. Reaction R07414.
2) gamma-L-Glutamylputrescine <=> gamma-Glutamyl-gamma-aminobutyraldehyde. gamma-L-Glutamylputrescine + H2O + Oxygen <=> gamma-Glutamyl-gamma-aminobutyraldehyde + Ammonia + Hydrogen peroxide (R07415, EC 1.4.3.-). Catalysed by gamma-glutamylputrescine oxidase: BTRA_4627.
3) gamma-Glutamyl-gamma-aminobutyraldehyde <=> 4-(L-gamma-Glutamylamino)butanoate. gamma-Glutamyl-gamma-aminobutyraldehyde + NAD+ + H2O <=> 4-(L-gamma-Glutamylamino)butanoate + NADH + H+ (R07417, EC 1.2.1.99). Catalysed by 4-(gamma-glutamylamino)butanal dehydrogenase: BTRA_4615. Alternatively: gamma-Glutamyl-gamma-aminobutyraldehyde + NADP+ + H2O <=> 4-(L-gamma-Glutamylamino)butanoate + NADPH + H+ (R07418, EC 1.2.1.99). Catalysed by 4-(gamma-glutamylamino)butanal dehydrogenase: BTRA_4615.
4) 4-(L-gamma-Glutamylamino)butanoate <=> 4-Aminobutanoate. Reaction R07419.

[C1-unit interconversion, prokaryotes (module M00140, partly present)]
1) Tetrahydrofolate <=> 5,10-Methylenetetrahydrofolate. Reaction R00945 (BTRA_1278, glyA2), as in step 4 of module M00975.
2) 5,10-Methylenetetrahydrofolate <=> 5,10-Methenyltetrahydrofolate. 5,10-Methylenetetrahydrofolate + NADP+ <=> 5,10-Methenyltetrahydrofolate + NADPH (R01220, EC 1.5.1.5). Catalysed by methylenetetrahydrofolate dehydrogenase (NADP+) / methenyltetrahydrofolate cyclohydrolase: BTRA_1786.
3) 5,10-Methenyltetrahydrofolate <=> 10-Formyltetrahydrofolate. 5,10-Methenyltetrahydrofolate + H2O <=> 10-Formyltetrahydrofolate + H+ (R01655, EC 3.5.4.9). Catalysed by methylenetetrahydrofolate dehydrogenase (NADP+) / methenyltetrahydrofolate cyclohydrolase: BTRA_1786.
4) 10-Formyltetrahydrofolate <=> Tetrahydrofolate. Reaction R00943.

[Isoleucine biosynthesis, pyruvate => 2-oxobutanoate (module M00535, partly present)]
1) Pyruvate <=> (R)-2-Methylmalate. Reaction R07399.
2) (R)-2-Methylmalate <=> 2-Methylmaleate. (R)-2-Methylmalate <=> 2-Methylmaleate + H2O (R03896, EC 4.2.1.35). Catalysed by 3-isopropylmalate/(R)-2-methylmalate dehydratase large subunit: leuC; 3-isopropylmalate/(R)-2-methylmalate dehydratase small subunit: leuD.
3) 2-Methylmaleate <=> D-erythro-3-Methylmalate. 2-Methylmaleate + H2O <=> D-erythro-3-Methylmalate (R03898, EC 4.2.1.35). Catalysed by 3-isopropylmalate/(R)-2-methylmalate dehydratase large subunit: leuC; 3-isopropylmalate/(R)-2-methylmalate dehydratase small subunit: leuD.
4) D-erythro-3-Methylmalate <=> 2-Oxobutanoate. 2-Oxobutanoate + CO2 + NADH + H+ <=> D-erythro-3-Methylmalate + NAD+ (R00994, EC 1.1.1.85). Catalysed by 3-isopropylmalate dehydrogenase: leuB.

[Und-P-alpha-L-Ara4N biosynthesis, UDP-Glc => UDP-L-Ara4FN => Und-P-alpha-L-Ara4N (module M00761, partly present)]
1) UDP-glucose <=> UDP-glucuronate. UDP-glucose + H2O + 2 NAD+ <=> UDP-glucuronate + 2 NADH + 2 H+ (R00286, EC 1.1.1.22). Catalysed by UDPglucose 6-dehydrogenase: BTRA_1560, BTRA_5598.
2) UDP-glucuronate <=> UDP-L-Ara4O. Reaction R07658.
3) UDP-L-Ara4O <=> UDP-L-Ara4N. Reaction R07659.
4) UDP-L-Ara4N <=> UDP-L-Ara4FN. Reaction R07660.
5) UDP-L-Ara4FN <=> Undecaprenyl phosphate alpha-L-Ara4FN. UDP-L-Ara4FN + di-trans,poly-cis-Undecaprenyl phosphate <=> Undecaprenyl phosphate alpha-L-Ara4FN + UDP (R07661, EC 2.4.2.53). Catalysed by undecaprenyl-phosphate 4-deoxy-4-formamido-L-arabinose transferase: arnC (BTRA_2151).
6) Undecaprenyl phosphate alpha-L-Ara4FN <=> Undecaprenyl phosphate alpha-L-Ara4N. Undecaprenyl phosphate alpha-L-Ara4FN + H2O <=> Undecaprenyl phosphate alpha-L-Ara4N + Formate (R07662, EC 3.5.1.-). Catalysed by undecaprenyl phosphate-alpha-L-ara4FN deformylase: BTRA_2148.

[Glycogen biosynthesis, glucose-1P => glycogen/starch (module M00854, partly present)]
1) D-Glucose 1-phosphate <=> UDP-glucose. Reaction R00289 (galU), as in step 3 of module M00549.
2) UDP-glucose <=> Amylose. Reaction R00292.
3) From the substrate of step 1: D-Glucose 1-phosphate <=> ADP-glucose. Reaction R00948.
4) ADP-glucose <=> Amylose. ADP-glucose + Amylose <=> ADP + Amylose (R02421, EC 2.4.1.21). Catalysed by starch synthase: glgA (BTRA_3724).
5) Amylose <=> Starch (R02110, EC 2.4.1.18). Catalysed by 1,4-alpha-glucan branching enzyme: glgB (BTRA_3723).

[C10-C20 isoprenoid biosynthesis, bacteria (module M00364, partly present)]
1) Dimethylallyl diphosphate + Isopentenyl diphosphate <=> Geranyl diphosphate. Dimethylallyl diphosphate + Isopentenyl diphosphate <=> Diphosphate + Geranyl diphosphate (R01658, EC 2.5.1.1). Catalysed by farnesyl diphosphate synthase: BTRA_5669.
2) Geranyl diphosphate + Isopentenyl diphosphate <=> trans,trans-Farnesyl diphosphate. Geranyl diphosphate + Isopentenyl diphosphate <=> Diphosphate + trans,trans-Farnesyl diphosphate (R02003, EC 2.5.1.10). Catalysed by farnesyl diphosphate synthase: BTRA_5669.
3) trans,trans-Farnesyl diphosphate + Isopentenyl diphosphate <=> Geranylgeranyl diphosphate. Reaction R02061.

[Galactose degradation, Leloir pathway, galactose => alpha-D-glucose-1P (module M00632, partly present)]
1) D-Galactose <=> alpha-D-Galactose (R10619, EC 5.1.3.3). Catalysed by aldose 1-epimerase: BTRA_1086, BTRA_2296.
2) alpha-D-Galactose <=> alpha-D-Galactose 1-phosphate. Reaction R01092.
3) alpha-D-Galactose 1-phosphate + UDP-glucose <=> UDP-alpha-D-galactose + D-Glucose 1-phosphate. Reaction R00955.
4) UDP-alpha-D-galactose <=> UDP-glucose. UDP-glucose <=> UDP-alpha-D-galactose (R00291, EC 5.1.3.2). Catalysed by UDP-glucose 4-epimerase: galE (BTRA_1367).

[Glycogen degradation, glycogen => glucose-6P (module M00855, partly present)]
1) Starch <=> D-Glucose 1-phosphate. Starch + Orthophosphate <=> Amylose + D-Glucose 1-phosphate (R02111, EC 2.4.1.1). Catalysed by glycogen phosphorylase: glgP (BTRA_3725); glycogen debranching enzyme: glgX (BTRA_3722).
2) D-Glucose 1-phosphate <=> D-Glucose 6-phosphate (R08639, EC 5.4.2.2). Catalysed by phosphomannomutase / phosphoglucomutase: BTRA_1371.

[GDP-DDmanHep biosynthesis, sedoheptulose-7P => GDP-DDmanHep (module M01028, partly present)]
1) Sedoheptulose 7-phosphate <=> D-glycero-alpha-D-manno-Heptose 7-phosphate (R09769, EC 5.3.1.28). Catalysed by D-sedoheptulose 7-phosphate isomerase: gmhA.
2) D-glycero-alpha-D-manno-Heptose 7-phosphate <=> D-glycero-alpha-D-manno-Heptose 1,7-bisphosphate. Reaction R09770.
3) D-glycero-alpha-D-manno-Heptose 1,7-bisphosphate <=> D-glycero-alpha-D-manno-Heptose 1-phosphate. D-glycero-alpha-D-manno-Heptose 1,7-bisphosphate + H2O <=> D-glycero-alpha-D-manno-Heptose 1-phosphate + Orthophosphate (R09771, EC 3.1.3.83). Catalysed by D-glycero-D-manno-heptose 1,7-bisphosphate phosphatase: BTRA_3460.
4) D-glycero-alpha-D-manno-Heptose 1-phosphate <=> GDP-D-glycero-alpha-D-manno-heptose. Reaction R09772.

[Dimethylsulfoniopropionate (DMSP) degradation, demethylation pathway, DMSP => methanethiol (module M00990, partly present)]
1) S,S-Dimethyl-beta-propiothetin <=> 3-(Methylthio)propanoate. Reaction R10333.
2) 3-(Methylthio)propanoate <=> 3-(Methylthio)propanoyl-CoA. ATP + 3-(Methylthio)propanoate + CoA <=> AMP + Diphosphate + 3-(Methylthio)propanoyl-CoA (R10820, EC 6.2.1.44). Catalysed by 3-(methylthio)propionyl---CoA ligase: BTRA_2102, BTRA_3995.
3) 3-(Methylthio)propanoyl-CoA <=> 3-(Methylthio)acryloyl-CoA. 3-(Methylthio)propanoyl-CoA + Acceptor <=> 3-(Methylthio)acryloyl-CoA + Reduced acceptor (R11130, EC 1.3.99.41). Catalysed by 3-(methylsulfanyl)propanoyl-CoA dehydrogenase: BTRA_13, BTRA_1573.
4) 3-(Methylthio)acryloyl-CoA <=> Methanethiol + Acetaldehyde. Reaction R10936.

[Further reactions]
- (25R)-3alpha,7alpha,12alpha-Trihydroxy-5beta-cholestan-26-oyl-CoA <=> (25S)-3alpha,7alpha,12alpha-Trihydroxy-5beta-cholestan-26-oyl-CoA (R08734, EC 5.1.99.4). Catalysed by alpha-methylacyl-CoA racemase: BTRA_480.
- (25R)-3alpha,7alpha-Dihydroxy-5beta-cholestanoyl-CoA <=> (25S)-3alpha,7alpha-Dihydroxy-5beta-cholestanoyl-CoA (R08739, EC 5.1.99.4). Catalysed by alpha-methylacyl-CoA racemase: BTRA_480.
- 3-Oxopropanoate <=> 3-Hydroxypropanoate. 3-Hydroxypropanoate + NADP+ <=> 3-Oxopropanoate + NADPH + H+ (R09289, EC 1.1.1.-). Catalysed by 3-hydroxypropanoate dehydrogenase: BTRA_4168; 3-hydroxy acid dehydrogenase / malonic semialdehyde reductase: ydfG (BTRA_1277).
- 3-Hydroxypropionyl-CoA <=> Propenoyl-CoA. 3-Hydroxypropionyl-CoA <=> Propenoyl-CoA + H2O (R03045, EC 4.2.1.17). Catalysed by enoyl-CoA hydratase: BTRA_1000; 3-hydroxyacyl-CoA dehydrogenase / enoyl-CoA hydratase / 3-hydroxybutyryl-CoA epimerase: BTRA_481.
- trans,trans-Farnesyl diphosphate <=> Presqualene diphosphate. 2 trans,trans-Farnesyl diphosphate <=> Diphosphate + Presqualene diphosphate (R00702, EC 2.5.1.21). Catalysed by farnesyl-diphosphate farnesyltransferase: BTRA_4830.
- Presqualene diphosphate <=> Squalene. Presqualene diphosphate + NADPH + H+ <=> Diphosphate + Squalene + NADP+ (R02872, EC 2.5.1.21). Catalysed by farnesyl-diphosphate farnesyltransferase: BTRA_4830.
- 2-Hydroxymuconate <=> gamma-Oxalocrotonate (R03966, EC 5.3.2.6). Catalysed by 4-oxalocrotonate tautomerase: dmpI (BTRA_4785), dmpI (BTRA_5382), BTRA_5645.
- 4-Hydroxy-2-oxopentanoate <=> Pyruvate + Acetaldehyde. Acetaldehyde + Pyruvate <=> 4-Hydroxy-2-oxopentanoate (R00750, EC 4.1.3.39). Catalysed by 4-hydroxy 2-oxovalerate aldolase: dmpG (BTRA_5626).
- Acetaldehyde <=> Acetyl-CoA. Acetaldehyde + CoA + NAD+ <=> Acetyl-CoA + NADH + H+ (R00228, EC 1.2.1.10). Catalysed by acetaldehyde dehydrogenase: BTRA_5625.
- 2-Hydroxy-5-methyl-cis,cis-muconate <=> 2-Oxo-5-methyl-cis-muconate (R05389, EC 5.3.2.6). Catalysed by 4-oxalocrotonate tautomerase: dmpI, BTRA_5645.
- 3-Oxo-OPC8-CoA <=> OPC6-CoA. OPC6-CoA + Acetyl-CoA <=> CoA + 3-Oxo-OPC8-CoA (R07891, EC 2.3.1.16). Catalysed by acetyl-CoA acyltransferase: BTRA_2105, BTRA_11.
- 3-Oxo-OPC6-CoA <=> OPC4-CoA. OPC4-CoA + Acetyl-CoA <=> CoA + 3-Oxo-OPC6-CoA (R07895, EC 2.3.1.16). Catalysed by acetyl-CoA acyltransferase: BTRA_2105, BTRA_11.
